Metabolic pathways - Bacillus paranthracis (part 2 of 7)
KEGG pathway bpan01100
Organism: Bacillus paranthracis (Prokaryotes > Bacteria > Bacilli > Bacillus)
Derived from the reference map by orthology, which does not show that the pathway is active here.
Only part of this genome's gene assignments is listed here.

## Lysine biosynthesis, acetyl-DAP pathway, aspartate => lysine (module M00525, complete in this genome)
4) (2S,4S)-4-Hydroxy-2,3,4,5-tetrahydrodipicolinate <=> 2,3,4,5-Tetrahydrodipicolinate. 2,3,4,5-Tetrahydrodipicolinate + NAD+ + H2O <=> (2S,4S)-4-Hydroxy-2,3,4,5-tetrahydrodipicolinate + NADH + H+ (R04198, EC 1.17.1.8). Catalysed by 4-hydroxy-tetrahydrodipicolinate reductase: dapB (NLJ82_07935). Alternatively: 2,3,4,5-Tetrahydrodipicolinate + NADP+ + H2O <=> (2S,4S)-4-Hydroxy-2,3,4,5-tetrahydrodipicolinate + NADPH + H+ (R04199, EC 1.17.1.8). Catalysed by 4-hydroxy-tetrahydrodipicolinate reductase: dapB.
5) 2,3,4,5-Tetrahydrodipicolinate <=> N-Acetyl-L-2-amino-6-oxopimelate. 2,3,4,5-Tetrahydrodipicolinate + Acetyl-CoA + H2O <=> N-Acetyl-L-2-amino-6-oxopimelate + CoA (R04364, EC 2.3.1.89). Catalysed by tetrahydrodipicolinate N-acetyltransferase: dapD (NLJ82_19320).
6) N-Acetyl-L-2-amino-6-oxopimelate <=> N6-Acetyl-LL-2,6-diaminoheptanedioate. N6-Acetyl-LL-2,6-diaminoheptanedioate + 2-Oxoglutarate <=> N-Acetyl-L-2-amino-6-oxopimelate + L-Glutamate (R04467, EC 2.6.1.-). Catalysed by aminotransferase: NLJ82_19470.
7) N6-Acetyl-LL-2,6-diaminoheptanedioate <=> LL-2,6-Diaminoheptanedioate. N6-Acetyl-LL-2,6-diaminoheptanedioate + H2O <=> Acetate + LL-2,6-Diaminoheptanedioate (R02733, EC 3.5.1.47). Catalysed by N-acetyldiaminopimelate deacetylase: NLJ82_19315.
8) LL-2,6-Diaminoheptanedioate <=> meso-2,6-Diaminoheptanedioate (R02735, EC 5.1.1.7). Catalysed by diaminopimelate epimerase: dapF (NLJ82_24245).
9) meso-2,6-Diaminoheptanedioate <=> L-Lysine. meso-2,6-Diaminoheptanedioate <=> L-Lysine + CO2 (R00451, EC 4.1.1.20). Catalysed by diaminopimelate decarboxylase: lysA (NLJ82_07370).

## Methionine biosynthesis, aspartate => homoserine => methionine (module M00017, complete in this genome)
1) L-Aspartate <=> 4-Phospho-L-aspartate. Reaction R00480 (NLJ82_09060, dapG), as in step 1 of module M00525.
2) 4-Phospho-L-aspartate <=> L-Aspartate 4-semialdehyde. Reaction R02291 (NLJ82_11705, asd), as in step 2 of module M00525.
3) L-Aspartate 4-semialdehyde <=> L-Homoserine. L-Homoserine + NAD+ <=> L-Aspartate 4-semialdehyde + NADH + H+ (R01773, EC 1.1.1.3). Catalysed by homoserine dehydrogenase: NLJ82_09735, NLJ82_12365, NLJ82_26660. Alternatively: L-Homoserine + NADP+ <=> L-Aspartate 4-semialdehyde + NADPH + H+ (R01775, EC 1.1.1.3). Catalysed by homoserine dehydrogenase: NLJ82_09735, NLJ82_12365, NLJ82_26660.
4) L-Homoserine <=> O-Succinyl-L-homoserine. Succinyl-CoA + L-Homoserine <=> CoA + O-Succinyl-L-homoserine (R01777, EC 2.3.1.46). Catalysed by homoserine O-acetyltransferase/O-succinyltransferase: NLJ82_23205; homoserine O-succinyltransferase/O-acetyltransferase: metA (NLJ82_26665).
5) O-Succinyl-L-homoserine <=> L-Cystathionine. O-Succinyl-L-homoserine + L-Cysteine <=> L-Cystathionine + Succinate (R03260, EC 2.5.1.48). Catalysed by cystathionine gamma-synthase: metI (NLJ82_20695).
6) From the product of step 3: L-Homoserine <=> O-Phospho-L-homoserine. ATP + L-Homoserine <=> ADP + O-Phospho-L-homoserine (R01771, EC 2.7.1.39). Catalysed by homoserine kinase: thrB (NLJ82_09745).
7) O-Phospho-L-homoserine <=> L-Cystathionine. Reaction R13363.
8) L-Cystathionine <=> L-Homocysteine. L-Cystathionine + H2O <=> L-Homocysteine + Ammonia + Pyruvate (R01286, EC 4.4.1.13). Catalysed by cysteine-S-conjugate beta-lyase: metC (NLJ82_20700); cysteine-S-conjugate beta-lyase: NLJ82_24105.
9) L-Homocysteine <=> L-Methionine. 5-Methyltetrahydrofolate + L-Homocysteine <=> Tetrahydrofolate + L-Methionine (R00946, EC 2.1.1.13). Catalysed by 5-methyltetrahydrofolate--homocysteine methyltransferase: metH (NLJ82_20685); methionine synthase / methylenetetrahydrofolate reductase (NADH): NLJ82_20690. Alternatively: 5-Methyltetrahydropteroyltri-L-glutamate + L-Homocysteine <=> Tetrahydropteroyltri-L-glutamate + L-Methionine (R04405, EC 2.1.1.14). Catalysed by 5-methyltetrahydropteroyltriglutamate--homocysteine methyltransferase: metE (NLJ82_19440).

## Riboflavin biosynthesis, plants and bacteria, GTP => riboflavin/FMN/FAD (module M00125, complete in this genome)
1) GTP <=> 2,5-Diamino-6-(5-phospho-D-ribosylamino)pyrimidin-4(3H)-one. GTP + 4 H2O <=> Formate + 2,5-Diamino-6-(5-phospho-D-ribosylamino)pyrimidin-4(3H)-one + 2 Orthophosphate (R00425, EC 3.5.4.25). Catalysed by 3,4-dihydroxy 2-butanone 4-phosphate synthase / GTP cyclohydrolase II: ribBA (NLJ82_20005).
2) 2,5-Diamino-6-(5-phospho-D-ribosylamino)pyrimidin-4(3H)-one <=> 5-Amino-6-(5'-phosphoribosylamino)uracil. 2,5-Diamino-6-(5-phospho-D-ribosylamino)pyrimidin-4(3H)-one + H2O <=> 5-Amino-6-(5'-phosphoribosylamino)uracil + Ammonia (R03459, EC 3.5.4.26). Catalysed by diaminohydroxyphosphoribosylaminopyrimidine deaminase / 5-amino-6-(5-phosphoribosylamino)uracil reductase: ribD (NLJ82_19995).
3) 5-Amino-6-(5'-phosphoribosylamino)uracil <=> 5-Amino-6-(5'-phospho-D-ribitylamino)uracil. 5-Amino-6-(5'-phospho-D-ribitylamino)uracil + NADP+ <=> 5-Amino-6-(5'-phosphoribosylamino)uracil + NADPH + H+ (R03458, EC 1.1.1.193). Catalysed by diaminohydroxyphosphoribosylaminopyrimidine deaminase / 5-amino-6-(5-phosphoribosylamino)uracil reductase: ribD.
4) 5-Amino-6-(5'-phospho-D-ribitylamino)uracil <=> 5-Amino-6-(1-D-ribitylamino)uracil. 5-Amino-6-(5'-phospho-D-ribitylamino)uracil + H2O <=> 5-Amino-6-(1-D-ribitylamino)uracil + Orthophosphate (R07280, EC 3.1.3.104). Catalysed by 5-amino-6-(5-phospho-D-ribitylamino)uracil phosphatase: NLJ82_06090.
5) New starting compound: D-Ribulose 5-phosphate <=> L-3,4-Dihydroxybutan-2-one 4-phosphate. D-Ribulose 5-phosphate <=> L-3,4-Dihydroxybutan-2-one 4-phosphate + Formate (R07281, EC 4.1.99.12). Catalysed by 3,4-dihydroxy 2-butanone 4-phosphate synthase / GTP cyclohydrolase II: ribBA.
6) 5-Amino-6-(1-D-ribitylamino)uracil + L-3,4-Dihydroxybutan-2-one 4-phosphate <=> 6,7-Dimethyl-8-(D-ribityl)lumazine. 5-Amino-6-(1-D-ribitylamino)uracil + L-3,4-Dihydroxybutan-2-one 4-phosphate <=> 6,7-Dimethyl-8-(D-ribityl)lumazine + 2 H2O + Orthophosphate (R04457, EC 2.5.1.78). Catalysed by 6,7-dimethyl-8-ribityllumazine synthase: ribH (NLJ82_20010).
7) 6,7-Dimethyl-8-(D-ribityl)lumazine <=> Riboflavin. 2 6,7-Dimethyl-8-(D-ribityl)lumazine <=> Riboflavin + 5-Amino-6-(1-D-ribitylamino)uracil (R00066, EC 2.5.1.9). Catalysed by riboflavin synthase: ribE (NLJ82_20000).
8) Riboflavin <=> FMN. ATP + Riboflavin <=> ADP + FMN (R00549, EC 2.7.1.26). Catalysed by riboflavin kinase / FMN adenylyltransferase: ribF (NLJ82_18435).
9) FMN <=> FAD. ATP + FMN <=> Diphosphate + FAD (R00161, EC 2.7.7.2). Catalysed by riboflavin kinase / FMN adenylyltransferase: ribF.

## Histidine biosynthesis, PRPP => histidine (module M00026, complete in this genome)
1) 5-Phospho-alpha-D-ribose 1-diphosphate <=> 1-(5-Phospho-D-ribosyl)-ATP. 1-(5-Phospho-D-ribosyl)-ATP + Diphosphate <=> ATP + 5-Phospho-alpha-D-ribose 1-diphosphate (R01071, EC 2.4.2.17). Catalysed by ATP phosphoribosyltransferase: hisG (NLJ82_07300); ATP phosphoribosyltransferase regulatory subunit: hisZ (NLJ82_07295).
2) 1-(5-Phospho-D-ribosyl)-ATP <=> Phosphoribosyl-AMP. 1-(5-Phospho-D-ribosyl)-ATP + H2O <=> Phosphoribosyl-AMP + Diphosphate (R04035, EC 3.6.1.31). Catalysed by phosphoribosyl-ATP pyrophosphohydrolase: hisE (NLJ82_07335).
3) Phosphoribosyl-AMP <=> 5-(5-Phospho-D-ribosylaminoformimino)-1-(5-phosphoribosyl)-imidazole-4-carboxamide. Phosphoribosyl-AMP + H2O <=> 5-(5-Phospho-D-ribosylaminoformimino)-1-(5-phosphoribosyl)-imidazole-4-carboxamide (R04037, EC 3.5.4.19). Catalysed by phosphoribosyl-AMP cyclohydrolase: hisI (NLJ82_07330).
4) 5-(5-Phospho-D-ribosylaminoformimino)-1-(5-phosphoribosyl)-imidazole-4-carboxamide <=> N-(5'-Phospho-D-1'-ribulosylformimino)-5-amino-1-(5''-phospho-D-ribosyl)-4-imidazolecarboxamide (R04640, EC 5.3.1.16). Catalysed by phosphoribosylformimino-5-aminoimidazole carboxamide ribotide isomerase: hisA (NLJ82_07320).
5) N-(5'-Phospho-D-1'-ribulosylformimino)-5-amino-1-(5''-phospho-D-ribosyl)-4-imidazolecarboxamide <=> D-erythro-1-(Imidazol-4-yl)glycerol 3-phosphate. N-(5'-Phospho-D-1'-ribulosylformimino)-5-amino-1-(5''-phospho-D-ribosyl)-4-imidazolecarboxamide + L-Glutamine <=> D-erythro-1-(Imidazol-4-yl)glycerol 3-phosphate + 1-(5'-Phosphoribosyl)-5-amino-4-imidazolecarboxamide + L-Glutamate (R04558, EC 4.3.2.10). Catalysed by imidazole glycerol-phosphate synthase subunit HisF: hisF (NLJ82_07325); imidazole glycerol-phosphate synthase subunit HisH: hisH (NLJ82_07315).
6) D-erythro-1-(Imidazol-4-yl)glycerol 3-phosphate <=> 3-(Imidazol-4-yl)-2-oxopropyl phosphate. D-erythro-1-(Imidazol-4-yl)glycerol 3-phosphate <=> 3-(Imidazol-4-yl)-2-oxopropyl phosphate + H2O (R03457, EC 4.2.1.19). Catalysed by imidazoleglycerol-phosphate dehydratase: hisB (NLJ82_07310).
7) 3-(Imidazol-4-yl)-2-oxopropyl phosphate <=> L-Histidinol phosphate. L-Histidinol phosphate + 2-Oxoglutarate <=> 3-(Imidazol-4-yl)-2-oxopropyl phosphate + L-Glutamate (R03243, EC 2.6.1.9). Catalysed by histidinol-phosphate aminotransferase: hisC (NLJ82_07860), hisC (NLJ82_13905).
8) L-Histidinol phosphate <=> L-Histidinol. Reaction R03013.
9) L-Histidinol <=> L-Histidinal. L-Histidinol + NAD+ <=> L-Histidinal + NADH + H+ (R03012, EC 1.1.1.23). Catalysed by histidinol dehydrogenase: hisD (NLJ82_07305).
10) L-Histidinal <=> L-Histidine. L-Histidinal + H2O + NAD+ <=> L-Histidine + NADH + H+ (R01163, EC 1.1.1.23). Catalysed by histidinol dehydrogenase: hisD.

## Gluconeogenesis, oxaloacetate => fructose-6P (module M00003, complete in this genome)
1) Oxaloacetate <=> Phosphoenolpyruvate. ATP + Oxaloacetate <=> ADP + Phosphoenolpyruvate + CO2 (R00341, EC 4.1.1.49). Catalysed by phosphoenolpyruvate carboxykinase (ATP): pckA (NLJ82_23385).
2) Phosphoenolpyruvate <=> 2-Phospho-D-glycerate. Reaction R00658 (eno), as in step 9 of module M00001.
3) 2-Phospho-D-glycerate <=> 3-Phospho-D-glycerate. Reaction R01518 (NLJ82_08775, NLJ82_10250, gpmA, NLJ82_24410, NLJ82_27840, gpmI), as in step 8 of module M00001.
4) 3-Phospho-D-glycerate <=> 3-Phospho-D-glyceroyl phosphate. Reaction R01512 (NLJ82_25195), as in step 7 of module M00001.
5) 3-Phospho-D-glyceroyl phosphate <=> D-Glyceraldehyde 3-phosphate. Reaction R01061 (gap, NLJ82_22415), as in step 6 of module M00001. Alternatively: Reaction R01063 (NLJ82_22415), as in step 6 of module M00001.
6) D-Glyceraldehyde 3-phosphate <=> Glycerone phosphate. Reaction R01015 (tpiA), as in step 5 of module M00001.
7) Glycerone phosphate + D-Glyceraldehyde 3-phosphate <=> D-Fructose 1,6-bisphosphate. Reaction R01068 (NLJ82_26320), as in step 4 of module M00001.
8) D-Fructose 1,6-bisphosphate <=> D-Fructose 6-phosphate. D-Fructose 1,6-bisphosphate + H2O <=> D-Fructose 6-phosphate + Orthophosphate (R00762, EC 3.1.3.11). Catalysed by fructose-1,6-bisphosphatase II: glpX (NLJ82_24370), glpX (NLJ82_26310).

## Pimeloyl-ACP biosynthesis, BioC-BioH pathway, malonyl-ACP => pimeloyl-ACP (module M00572, complete in this genome)
1) Malonyl-[acyl-carrier protein] <=> Malonyl-[acp] methyl ester. S-Adenosyl-L-methionine + Malonyl-[acyl-carrier protein] <=> S-Adenosyl-L-homocysteine + Malonyl-[acp] methyl ester (R09543, EC 2.1.1.197). Catalysed by malonyl-CoA O-methyltransferase: bioC (NLJ82_20025).
2) Malonyl-[acp] methyl ester <=> 3-Ketoglutaryl-[acp] methyl ester. Malonyl-[acp] methyl ester + Malonyl-[acyl-carrier protein] <=> 3-Ketoglutaryl-[acp] methyl ester + CO2 + Acyl-carrier protein (R10115, EC 2.3.1.179). Catalysed by 3-oxoacyl-[acyl-carrier-protein] synthase II: fabF.
3) 3-Ketoglutaryl-[acp] methyl ester <=> 3-Hydroxyglutaryl-[acp] methyl ester. 3-Ketoglutaryl-[acp] methyl ester + NADPH + H+ <=> 3-Hydroxyglutaryl-[acp] methyl ester + NADP+ (R10116, EC 1.1.1.100). Catalysed by 3-oxoacyl-[acyl-carrier protein] reductase: NLJ82_15715.
4) 3-Hydroxyglutaryl-[acp] methyl ester <=> Enoylglutaryl-[acp] methyl ester. 3-Hydroxyglutaryl-[acp] methyl ester <=> Enoylglutaryl-[acp] methyl ester + H2O (R10117, EC 4.2.1.59). Catalysed by 3-hydroxyacyl-[acyl-carrier-protein] dehydratase: fabZ.
5) Enoylglutaryl-[acp] methyl ester <=> Glutaryl-[acp] methyl ester. Enoylglutaryl-[acp] methyl ester + NADPH + H+ <=> Glutaryl-[acp] methyl ester + NADP+ (R10118, EC 1.3.1.10). Catalysed by enoyl-[acyl-carrier protein] reductase I: fabI.
6) Glutaryl-[acp] methyl ester <=> 3-Ketopimeloyl-[acp] methyl ester. Glutaryl-[acp] methyl ester + Malonyl-[acyl-carrier protein] <=> 3-Ketopimeloyl-[acp] methyl ester + CO2 + Acyl-carrier protein (R10119, EC 2.3.1.179). Catalysed by 3-oxoacyl-[acyl-carrier-protein] synthase II: fabF.
7) 3-Ketopimeloyl-[acp] methyl ester <=> 3-Hydroxypimeloyl-[acp] methyl ester. 3-Ketopimeloyl-[acp] methyl ester + NADPH + H+ <=> 3-Hydroxypimeloyl-[acp] methyl ester + NADP+ (R10120, EC 1.1.1.100). Catalysed by 3-oxoacyl-[acyl-carrier protein] reductase: NLJ82_15715.
8) 3-Hydroxypimeloyl-[acp] methyl ester <=> Enoylpimeloyl-[acp] methyl ester. 3-Hydroxypimeloyl-[acp] methyl ester <=> Enoylpimeloyl-[acp] methyl ester + H2O (R10121, EC 4.2.1.59). Catalysed by 3-hydroxyacyl-[acyl-carrier-protein] dehydratase: fabZ.
9) Enoylpimeloyl-[acp] methyl ester <=> Pimeloyl-[acyl-carrier protein] methyl ester. Enoylpimeloyl-[acp] methyl ester + NADPH + H+ <=> Pimeloyl-[acyl-carrier protein] methyl ester + NADP+ (R10122, EC 1.3.1.10). Catalysed by enoyl-[acyl-carrier protein] reductase I: fabI.
10) Pimeloyl-[acyl-carrier protein] methyl ester <=> Pimeloyl-[acyl-carrier protein]. Reaction R09725.

## C5 isoprenoid biosynthesis, non-mevalonate pathway (module M00096, complete in this genome)
1) D-Glyceraldehyde 3-phosphate + Pyruvate <=> 1-Deoxy-D-xylulose 5-phosphate. Pyruvate + D-Glyceraldehyde 3-phosphate <=> 1-Deoxy-D-xylulose 5-phosphate + CO2 (R05636, EC 2.2.1.7). Catalysed by 1-deoxy-D-xylulose-5-phosphate synthase: dxs (NLJ82_20310).
2) 1-Deoxy-D-xylulose 5-phosphate <=> 2-C-Methyl-D-erythritol 4-phosphate. 2-C-Methyl-D-erythritol 4-phosphate + NADP+ <=> 1-Deoxy-D-xylulose 5-phosphate + NADPH + H+ (R05688, EC 1.1.1.267). Catalysed by 1-deoxy-D-xylulose-5-phosphate reductoisomerase: dxr (NLJ82_18495).
3) 2-C-Methyl-D-erythritol 4-phosphate <=> 4-(Cytidine 5'-diphospho)-2-C-methyl-D-erythritol. 2-C-Methyl-D-erythritol 4-phosphate + CTP <=> 4-(Cytidine 5'-diphospho)-2-C-methyl-D-erythritol + Diphosphate (R05633, EC 2.7.7.60). Catalysed by 2-C-methyl-D-erythritol 4-phosphate cytidylyltransferase: ispD (NLJ82_00545).
4) 4-(Cytidine 5'-diphospho)-2-C-methyl-D-erythritol <=> 2-Phospho-4-(cytidine 5'-diphospho)-2-C-methyl-D-erythritol. 4-(Cytidine 5'-diphospho)-2-C-methyl-D-erythritol + ATP <=> 2-Phospho-4-(cytidine 5'-diphospho)-2-C-methyl-D-erythritol + ADP (R05634, EC 2.7.1.148). Catalysed by 4-diphosphocytidyl-2-C-methyl-D-erythritol kinase: ispE (NLJ82_00260).
5) 2-Phospho-4-(cytidine 5'-diphospho)-2-C-methyl-D-erythritol <=> 2-C-Methyl-D-erythritol 2,4-cyclodiphosphate. 2-Phospho-4-(cytidine 5'-diphospho)-2-C-methyl-D-erythritol <=> 2-C-Methyl-D-erythritol 2,4-cyclodiphosphate + CMP (R05637, EC 4.6.1.12). Catalysed by 2-C-methyl-D-erythritol 2,4-cyclodiphosphate synthase: ispF (NLJ82_00550).
6) 2-C-Methyl-D-erythritol 2,4-cyclodiphosphate <=> 1-Hydroxy-2-methyl-2-butenyl 4-diphosphate. 2-C-Methyl-D-erythritol 2,4-cyclodiphosphate + 2 Reduced ferredoxin <=> 1-Hydroxy-2-methyl-2-butenyl 4-diphosphate + H2O + 2 Oxidized ferredoxin (R08689, EC 1.17.7.1). Catalysed by (E)-4-hydroxy-3-methylbut-2-enyl-diphosphate synthase: ispG (NLJ82_20810). Alternatively: 1-Hydroxy-2-methyl-2-butenyl 4-diphosphate + H2O + Oxidized flavodoxin <=> 2-C-Methyl-D-erythritol 2,4-cyclodiphosphate + Reduced flavodoxin (R10859, EC 1.17.7.3). Catalysed by (E)-4-hydroxy-3-methylbut-2-enyl-diphosphate synthase: ispG.
7) 1-Hydroxy-2-methyl-2-butenyl 4-diphosphate <=> Isopentenyl diphosphate. 1-Hydroxy-2-methyl-2-butenyl 4-diphosphate + 2 Reduced ferredoxin + 2 H+ <=> Isopentenyl diphosphate + 2 Oxidized ferredoxin + H2O (R05884, EC 1.17.7.4). Catalysed by 4-hydroxy-3-methylbut-2-en-1-yl diphosphate reductase: ispH (NLJ82_20855).
8) Isopentenyl diphosphate <=> Dimethylallyl diphosphate. Reaction R01123.

## PreQ1 biosynthesis, GTP => 7-Aminomethyl-7-deazaguanine (module M00988, complete in this genome)
1) GTP <=> Formamidopyrimidine nucleoside triphosphate. Reaction R00428 (folE), as in step 1 of module M00126.
2) Formamidopyrimidine nucleoside triphosphate <=> 2,5-Diaminopyrimidine nucleoside triphosphate. Reaction R05046 (folE), as in step 2 of module M00126.
3) 2,5-Diaminopyrimidine nucleoside triphosphate <=> 2,5-Diamino-6-(5'-triphosphoryl-3',4'-trihydroxy-2'-oxopentyl)-amino-4-oxopyrimidine. Reaction R05048 (folE), as in step 3 of module M00126.
4) 2,5-Diamino-6-(5'-triphosphoryl-3',4'-trihydroxy-2'-oxopentyl)-amino-4-oxopyrimidine <=> 7,8-Dihydroneopterin 3'-triphosphate. Reaction R04639 (folE), as in step 4 of module M00126.
5) 7,8-Dihydroneopterin 3'-triphosphate <=> 6-Carboxy-5,6,7,8-tetrahydropterin. 7,8-Dihydroneopterin 3'-triphosphate + H2O <=> 6-Carboxy-5,6,7,8-tetrahydropterin + Acetaldehyde + Triphosphate (R09959, EC 4.1.2.50). Catalysed by 6-pyruvoyltetrahydropterin/6-carboxytetrahydropterin synthase: queD (NLJ82_06985).
6) 6-Carboxy-5,6,7,8-tetrahydropterin <=> 7-Carboxy-7-carbaguanine. 6-Carboxy-5,6,7,8-tetrahydropterin <=> 7-Carboxy-7-carbaguanine + Ammonia (R10002, EC 4.3.99.3). Catalysed by 7-carboxy-7-deazaguanine synthase: queE (NLJ82_06990).
7) 7-Carboxy-7-carbaguanine <=> 7-Cyano-7-carbaguanine. 2 ATP + Ammonia + 7-Carboxy-7-carbaguanine <=> 2 AMP + 2 Diphosphate + 7-Cyano-7-carbaguanine (R09978, EC 6.3.4.20). Catalysed by 7-cyano-7-deazaguanine synthase: queC (NLJ82_06980).
8) 7-Cyano-7-carbaguanine <=> 7-Aminomethyl-7-carbaguanine. 7-Aminomethyl-7-carbaguanine + 2 NADP+ <=> 7-Cyano-7-carbaguanine + 2 NADPH + 2 H+ (R07605, EC 1.7.1.13). Catalysed by 7-cyano-7-deazaguanine reductase: queF (NLJ82_06995).

## Methylcitrate cycle (module M00982, complete in this genome)
1) Oxaloacetate + Propanoyl-CoA <=> 2-Methylcitrate. 2-Methylcitrate + CoA <=> Propanoyl-CoA + Oxaloacetate + H2O (R00931, EC 2.3.3.5). Catalysed by 2-methylcitrate synthase: citZ.
2) 2-Methylcitrate <=> 2-Methyl-trans-aconitate. Reaction R11263.
3) 2-Methyl-trans-aconitate <=> (Z)-But-2-ene-1,2,3-tricarboxylate. Reaction R11264.
  Alternative to steps 2-3: 2-Methylcitrate <=> (Z)-But-2-ene-1,2,3-tricarboxylate. 2-Methylcitrate <=> (Z)-But-2-ene-1,2,3-tricarboxylate + H2O (R04424, EC 4.2.1.79). Catalysed by 2-methylcitrate dehydratase: prpD (NLJ82_11315).
4) (Z)-But-2-ene-1,2,3-tricarboxylate <=> (2S,3R)-3-Hydroxybutane-1,2,3-tricarboxylate. (2S,3R)-3-Hydroxybutane-1,2,3-tricarboxylate <=> (Z)-But-2-ene-1,2,3-tricarboxylate + H2O (R04425, EC 4.2.1.99). Catalysed by aconitate hydratase A / 2-methylisocitrate dehydratase: acnA.
5) (2S,3R)-3-Hydroxybutane-1,2,3-tricarboxylate <=> Succinate. (2S,3R)-3-Hydroxybutane-1,2,3-tricarboxylate <=> Pyruvate + Succinate (R00409, EC 4.1.3.30). Catalysed by isocitrate/methylisocitrate lyase: aceA (NLJ82_05880); methylisocitrate lyase: prpB (NLJ82_11320).
6) Succinate <=> Fumarate. Reaction R02164 (sdhA, sdhB, sdhC), as in step 8 of module M00009.
7) Fumarate <=> (S)-Malate. Reaction R01082 (fumA, fumC), as in step 9 of module M00009.
8) (S)-Malate <=> Oxaloacetate. Reaction R00342 (mdh), as in step 10 of module M00009. Alternatively: Reaction R00361 (NLJ82_13955), as in step 10 of module M00009.

## Menaquinone biosynthesis, chorismate (+ polyprenyl-PP) => menaquinol (module M00116, complete in this genome)
1) Chorismate <=> Isochorismate (R01717, EC 5.4.4.2). Catalysed by isochorismate synthase: dhbC (NLJ82_11400).
2) Isochorismate <=> 2-Succinyl-5-enolpyruvyl-6-hydroxy-3-cyclohexene-1-carboxylate. Isochorismate + 2-Oxoglutarate <=> 2-Succinyl-5-enolpyruvyl-6-hydroxy-3-cyclohexene-1-carboxylate + CO2 (R08165, EC 2.2.1.9). Catalysed by 2-succinyl-5-enolpyruvyl-6-hydroxy-3-cyclohexene-1-carboxylate synthase: menD (NLJ82_23850).
3) 2-Succinyl-5-enolpyruvyl-6-hydroxy-3-cyclohexene-1-carboxylate <=> (1R,6R)-6-Hydroxy-2-succinylcyclohexa-2,4-diene-1-carboxylate. 2-Succinyl-5-enolpyruvyl-6-hydroxy-3-cyclohexene-1-carboxylate <=> (1R,6R)-6-Hydroxy-2-succinylcyclohexa-2,4-diene-1-carboxylate + Pyruvate (R08166, EC 4.2.99.20). Catalysed by 2-succinyl-6-hydroxy-2,4-cyclohexadiene-1-carboxylate synthase: menH (NLJ82_23845).
4) (1R,6R)-6-Hydroxy-2-succinylcyclohexa-2,4-diene-1-carboxylate <=> 2-Succinylbenzoate. 2-Succinylbenzoate + H2O <=> (1R,6R)-6-Hydroxy-2-succinylcyclohexa-2,4-diene-1-carboxylate (R04031, EC 4.2.1.113). Catalysed by o-succinylbenzoate synthase: menC (NLJ82_23830).
5) 2-Succinylbenzoate <=> 2-Succinylbenzoyl-CoA. Reaction R04030.
6) 2-Succinylbenzoyl-CoA <=> 1,4-Dihydroxy-2-naphthoyl-CoA. 2-Succinylbenzoyl-CoA <=> 1,4-Dihydroxy-2-naphthoyl-CoA + H2O (R07263, EC 4.1.3.36). Catalysed by naphthoate synthase: menB (NLJ82_23840).
7) 1,4-Dihydroxy-2-naphthoyl-CoA <=> 1,4-Dihydroxy-2-naphthoate. 1,4-Dihydroxy-2-naphthoyl-CoA + H2O <=> 1,4-Dihydroxy-2-naphthoate + CoA (R07262, EC 3.1.2.28). Catalysed by 1,4-dihydroxy-2-naphthoyl-CoA hydrolase: NLJ82_24150.
8) 1,4-Dihydroxy-2-naphthoate + all-trans-Polyprenyl diphosphate <=> Demethylmenaquinol. Reaction R10757.
9) Demethylmenaquinol <=> Menaquinol. Demethylmenaquinol + S-Adenosyl-L-methionine <=> Menaquinol + S-Adenosyl-L-homocysteine (R09736, EC 2.1.1.163). Catalysed by demethylmenaquinone methyltransferase / 2-methoxy-6-polyprenyl-1,4-benzoquinol methylase: menG (NLJ82_07835).

## UDP-MurNAc biosynthesis, Fru-6P => UDP-MurNAc (module M00995, complete in this genome)
1) D-Fructose 6-phosphate <=> D-Glucosamine 6-phosphate. L-Glutamine + D-Fructose 6-phosphate <=> L-Glutamate + D-Glucosamine 6-phosphate (R00768, EC 2.6.1.16). Catalysed by glutamine---fructose-6-phosphate transaminase (isomerizing): glmS (NLJ82_00970).
2) D-Glucosamine 6-phosphate <=> alpha-D-Glucosamine 1-phosphate. alpha-D-Glucosamine 1-phosphate <=> D-Glucosamine 6-phosphate (R02060, EC 5.4.2.10). Catalysed by phosphoglucosamine mutase: glmM (NLJ82_00960).
3) alpha-D-Glucosamine 1-phosphate <=> N-Acetyl-alpha-D-glucosamine 1-phosphate. Acetyl-CoA + alpha-D-Glucosamine 1-phosphate <=> CoA + N-Acetyl-alpha-D-glucosamine 1-phosphate (R05332, EC 2.3.1.157). Catalysed by bifunctional UDP-N-acetylglucosamine pyrophosphorylase / glucosamine-1-phosphate N-acetyltransferase: glmU (NLJ82_00280).
4) N-Acetyl-alpha-D-glucosamine 1-phosphate <=> UDP-N-acetyl-alpha-D-glucosamine. UTP + N-Acetyl-alpha-D-glucosamine 1-phosphate <=> Diphosphate + UDP-N-acetyl-alpha-D-glucosamine (R00416, EC 2.7.7.23). Catalysed by bifunctional UDP-N-acetylglucosamine pyrophosphorylase / glucosamine-1-phosphate N-acetyltransferase: glmU.
5) UDP-N-acetyl-alpha-D-glucosamine <=> UDP-N-acetyl-3-(1-carboxyvinyl)-D-glucosamine. Phosphoenolpyruvate + UDP-N-acetyl-alpha-D-glucosamine <=> UDP-N-acetyl-3-(1-carboxyvinyl)-D-glucosamine + Orthophosphate (R00660, EC 2.5.1.7). Catalysed by UDP-N-acetylglucosamine 1-carboxyvinyltransferase: murA (NLJ82_26080), murA (NLJ82_26315).
6) UDP-N-acetyl-3-(1-carboxyvinyl)-D-glucosamine <=> UDP-N-acetylmuramate. UDP-N-acetylmuramate + NAD+ <=> UDP-N-acetyl-3-(1-carboxyvinyl)-D-glucosamine + NADH + H+ (R03191, EC 1.3.1.98). Catalysed by UDP-N-acetylmuramate dehydrogenase: murB (NLJ82_18945), murB (NLJ82_24910). Alternatively: UDP-N-acetylmuramate + NADP+ <=> UDP-N-acetyl-3-(1-carboxyvinyl)-D-glucosamine + NADPH + H+ (R03192, EC 1.3.1.98). Catalysed by UDP-N-acetylmuramate dehydrogenase: murB.

## Shikimate pathway, phosphoenolpyruvate + erythrose-4P => chorismate (module M00022, complete in this genome)
1) Phosphoenolpyruvate + D-Erythrose 4-phosphate <=> 2-Dehydro-3-deoxy-D-arabino-heptonate 7-phosphate. Reaction R01826.
2) 2-Dehydro-3-deoxy-D-arabino-heptonate 7-phosphate <=> 3-Dehydroquinate. 2-Dehydro-3-deoxy-D-arabino-heptonate 7-phosphate <=> 3-Dehydroquinate + Orthophosphate (R03083, EC 4.2.3.4). Catalysed by 3-dehydroquinate synthase: aroB (NLJ82_07855).
3) 3-Dehydroquinate <=> 3-Dehydroshikimate. 3-Dehydroquinate <=> 3-Dehydroshikimate + H2O (R03084, EC 4.2.1.10). Catalysed by 3-dehydroquinate dehydratase II: aroQ (NLJ82_20425).
4) 3-Dehydroshikimate <=> Shikimate. Shikimate + NADP+ <=> 3-Dehydroshikimate + NADPH + H+ (R02413, EC 1.1.1.25). Catalysed by shikimate dehydrogenase: aroE (NLJ82_21075).
5) Shikimate <=> Shikimate 3-phosphate. ATP + Shikimate <=> ADP + Shikimate 3-phosphate (R02412, EC 2.7.1.71). Catalysed by shikimate kinase: aroK (NLJ82_20590).
6) Shikimate 3-phosphate <=> 5-O-(1-Carboxyvinyl)-3-phosphoshikimate. Phosphoenolpyruvate + Shikimate 3-phosphate <=> Orthophosphate + 5-O-(1-Carboxyvinyl)-3-phosphoshikimate (R03460, EC 2.5.1.19). Catalysed by 3-phosphoshikimate 1-carboxyvinyltransferase: aroA (NLJ82_13895).
7) 5-O-(1-Carboxyvinyl)-3-phosphoshikimate <=> Chorismate. 5-O-(1-Carboxyvinyl)-3-phosphoshikimate <=> Chorismate + Orthophosphate (R01714, EC 4.2.3.5). Catalysed by chorismate synthase: aroC (NLJ82_07850), aroC (NLJ82_13910).

## Tryptophan biosynthesis, chorismate => tryptophan (module M00023, complete in this genome)
1) Chorismate <=> Anthranilate. Chorismate + Ammonia <=> Anthranilate + Pyruvate + H2O (R00985, EC 4.1.3.27). Catalysed by anthranilate synthase component I: trpE (NLJ82_06415). Alternatively: Chorismate + L-Glutamine <=> Anthranilate + Pyruvate + L-Glutamate (R00986, EC 4.1.3.27). Catalysed by anthranilate synthase component I: trpE.
2) Anthranilate <=> N-(5-Phospho-D-ribosyl)anthranilate. N-(5-Phospho-D-ribosyl)anthranilate + Diphosphate <=> Anthranilate + 5-Phospho-alpha-D-ribose 1-diphosphate (R01073, EC 2.4.2.18). Catalysed by anthranilate phosphoribosyltransferase: trpD (NLJ82_06425).
3) N-(5-Phospho-D-ribosyl)anthranilate <=> 1-(2-Carboxyphenylamino)-1-deoxy-D-ribulose 5-phosphate (R03509, EC 5.3.1.24). Catalysed by phosphoribosylanthranilate isomerase: trpF (NLJ82_06435).
4) 1-(2-Carboxyphenylamino)-1-deoxy-D-ribulose 5-phosphate <=> Indoleglycerol phosphate. 1-(2-Carboxyphenylamino)-1-deoxy-D-ribulose 5-phosphate <=> Indoleglycerol phosphate + CO2 + H2O (R03508, EC 4.1.1.48). Catalysed by indole-3-glycerol phosphate synthase: trpC (NLJ82_06430).
5) Indoleglycerol phosphate <=> L-Tryptophan. L-Serine + Indoleglycerol phosphate <=> L-Tryptophan + D-Glyceraldehyde 3-phosphate + H2O (R02722, EC 4.2.1.20). Catalysed by tryptophan synthase alpha chain: trpA (NLJ82_06445); tryptophan synthase beta chain: trpB (NLJ82_06440).

## Glyoxylate cycle (module M00012, complete in this genome)
1) Acetyl-CoA + Oxaloacetate <=> Citrate. Reaction R00351 (mmgD, citZ), as in step 1 of module M00009.
2) Citrate <=> cis-Aconitate. Reaction R01325 (acnA), as in step 2 of module M00009.
3) cis-Aconitate <=> Isocitrate. Reaction R01900 (acnA), as in step 2 of module M00009.
4) Isocitrate <=> Glyoxylate. Isocitrate <=> Succinate + Glyoxylate (R00479, EC 4.1.3.1). Catalysed by isocitrate/methylisocitrate lyase: aceA.
5) Acetyl-CoA + Glyoxylate <=> (S)-Malate. (S)-Malate + CoA <=> Acetyl-CoA + H2O + Glyoxylate (R00472, EC 2.3.3.9). Catalysed by malate synthase: aceB (NLJ82_05875).
6) (S)-Malate <=> Oxaloacetate. Reaction R00342 (mdh), as in step 10 of module M00009.

## Cysteine biosynthesis, methionine => cysteine (module M00609, complete in this genome)
1) L-Methionine <=> S-Adenosyl-L-methionine. Reaction R00177 (metK), as in step 1 of module M00034.
2) S-Adenosyl-L-methionine <=> S-Adenosyl-L-homocysteine (R10404, EC 2.1.1.-). Catalysed by putative AdoMet-dependent methyltransferase: NLJ82_21265.
3) S-Adenosyl-L-homocysteine <=> S-Ribosyl-L-homocysteine. S-Adenosyl-L-homocysteine + H2O <=> S-Ribosyl-L-homocysteine + Adenine (R00194, EC 3.2.2.9). Catalysed by adenosylhomocysteine nucleosidase: NLJ82_12150, NLJ82_13485, NLJ82_13490, mtnN.
4) S-Ribosyl-L-homocysteine <=> L-Homocysteine. S-Ribosyl-L-homocysteine <=> (S)-4,5-Dihydroxypentane-2,3-dione + L-Homocysteine (R01291, EC 4.4.1.21). Catalysed by S-ribosylhomocysteine lyase: luxS (NLJ82_23525).
5) L-Homocysteine <=> L-Cystathionine. O-Acetyl-L-serine + L-Homocysteine <=> L-Cystathionine + Acetate (R10305, EC 2.5.1.134). Catalysed by cystathionine beta-synthase (O-acetyl-L-serine): NLJ82_21255.
6) L-Cystathionine <=> L-Cysteine. L-Cystathionine + H2O <=> L-Cysteine + Ammonia + 2-Oxobutanoate (R01001, EC 4.4.1.1). Catalysed by cystathionine gamma-lyase / homocysteine desulfhydrase: NLJ82_21250.

## Ornithine biosynthesis, glutamate => ornithine (module M00028, complete in this genome)
1) L-Glutamate <=> N-Acetyl-L-glutamate. Acetyl-CoA + L-Glutamate <=> CoA + N-Acetyl-L-glutamate (R00259, EC 2.3.1.1). Catalysed by glutamate N-acetyltransferase / amino-acid N-acetyltransferase: argJ (NLJ82_20100).
2) N-Acetyl-L-glutamate <=> N-Acetyl-L-glutamate 5-phosphate. ATP + N-Acetyl-L-glutamate <=> ADP + N-Acetyl-L-glutamate 5-phosphate (R02649, EC 2.7.2.8). Catalysed by acetylglutamate kinase: argB (NLJ82_20095).
